One subsystem of AGORA 1.03 Bacteroides ureolyticus DSM 20703, a genome-scale metabolic model of Bacteroides ureolyticus DSM 20703: 3 reactions and 2 genes.

1. 6, 7-Dihydropteridine Reductase, EC 1.5.1.34
   6,7-dihydrobiopterin + H+ + NADH => NAD+ + 5,6,7,8-tetrahydrobiopterin  (cytosol)
   Genes: g.29563.CDS.244

2. GTP Cyclohydrolase I, EC 3.5.4.16
   GTP + H2O => 7,8-dihydroneopterin 3-triphosphate(4-) + Formate + H+  (cytosol)
   Genes: 1121102.3.peg.519

3. NADPH:6, 7-Dihydropteridine Oxidoreductase Ec:1.5.1.34
   6,7-dihydrobiopterin + H+ + NADPH => NADP+ + 5,6,7,8-tetrahydrobiopterin  (cytosol)
   Genes: g.29563.CDS.244

Subsystem: Tetrahydrobiopterin metabolism